Core_model_1_0_0_alpha (Toepfer-Lab/C3-C4_spectrum): L-glutamine Biosynthesis
Organism: an organism or community that the file does not name
3 reactions.

reaction | equation | compartment | EC | gene rule | PMID
GLUTAMINESYN-RXN:Glutamate--ammonia ligase | ATP + NH3 + L-Glutamate → L-Glutamine + H+ + Pi + ADP | cytoplasm | 6.3.1.2 | - | -
GLUTAMINESYN-RXN:Glutamate--ammonia ligase | L-Glutamate + ATP + NH3 → Pi + H+ + L-Glutamine + ADP | mitochondrion | 6.3.1.2 | - | -
GLUTAMINESYN-RXN:Glutamate--ammonia ligase | NH3 + ATP + L-Glutamate → ADP + H+ + Pi + L-Glutamine | plastid | 6.3.1.2 | - | -